EMBL GEMs Actinomyces oris T14V: Pyruvate metabolism
Organism: Actinomyces oris T14V
7 reactions and 6 genes.
The model file names no subsystems; reactions are grouped by the subsystem or pathway that their identifiers have in BiGG, VMH, KEGG or MetaCyc, so a group may be only a fragment of its pathway.

reaction | equation | compartment | EC | gene rule | PMID
Acetate kinase | Acetate + ATP <-> Acetyl phosphate + ADP | cytosol | 2.7.2.15 | WP_060956624.1 or WP_060957943.1 | -
Phosphotransacetylase | Acetyl-CoA + Phosphate <-> Acetyl phosphate + CoA | cytosol | 2.3.1.8 | WP_060956623.1 | -
Alcohol dehydrogenase (ethanol) | Ethanol + NAD+ <-> Acetaldehyde + H+ + NADH | cytosol | 1.1.1.71 | WP_010614619.1 | -
Aldose reductase (acetol) | Acetol + H+ + NADPH -> (S)-Propane-1,2-diol + NADP+ | cytosol | - | - | -
D-Lactaldehyde NAD+ oxidoreductase (glutathione-formylating) | Reduced glutathione + D-Lactaldehyde + NAD+ <-> H+ + (R)-S-Lactoylglutathione + NADH | cytosol | - | WP_010614619.1 | -
Pyruvate formate lyase | CoA + Pyruvate -> Acetyl-CoA + Formate | cytosol | 2.3.1.54 | WP_060957830.1 or (WP_060957830.1 and WP_060957831.1) | -
Pyruvate decarboxylase | H+ + Pyruvate -> Acetaldehyde + CO2 | cytosol | 4.1.1.1 | WP_010614619.1 | -

Genes: WP_060956624.1, WP_060957943.1, WP_010614619.1, WP_060957830.1, WP_060957831.1, WP_060956623.1